Fatty acid synthesis in Salmonella enterica subsp enterica serovar Poona str 2010K 2244
Subsystem of AGORA2 Salmonella enterica subsp enterica serovar Poona str 2010K 2244, a genome-scale metabolic model of Salmonella enterica subsp enterica serovar Poona str 2010K 2244, version 2.01. It holds 131 reactions and 11 genes.

reaction | equation | compartment | EC | gene rule | PMID
3OAS2M3: 2-methylpropionyl-ACPmalonyl-[acyl-carrier-protein] C-acyltransferase (decarboxylating) | 2-methylpropionyl-ACP,isobutyryl-ACP + H+ + Malonyl-[acyl-carrier protein] => 4-methyl-3-oxo-pentanoyl-ACP + acyl carrier protein + CO2 | cytosol | 2.3.1.41 | L095_RS0119605 and L095_RS0119580 | -
3OAR4M5: 4-methyl-3-oxo-pentanoyl-ACPNADP+ oxidoreductase | 4-methyl-3-oxo-pentanoyl-ACP + H+ + NADPH <=> 4-methyl-3-hydroxy-pentanoyl-ACP + NADP+ | cytosol | 1.1.1.100 | L095_RS0119595 | -
3OAS3M4: 3-methylbutanoyl-ACPmalonyl-[acyl-carrier-protein] C-acyltransferase (decarboxylating) | 3-methylbutanoyl-ACP,isovaleryl-ACP + H+ + Malonyl-[acyl-carrier protein] => 5-methyl-3-oxo-hexanoyl-ACP + acyl carrier protein + CO2 | cytosol | 2.3.1.41 | L095_RS0119605 and L095_RS0119580 | -
3OAR5M6: 5-methyl-3-oxo-hexanoyl-ACPNADP+ oxidoreductase | 5-methyl-3-oxo-hexanoyl-ACP + H+ + NADPH <=> 5-methyl-3-hydroxy-hexanoyl-ACP + NADP+ | cytosol | 1.1.1.100 | L095_RS0119595 | -
3HAD5M6: 5-methyl-3-hydroxy-hexanoyl-ACP hydro-lyase | 5-methyl-3-hydroxy-hexanoyl-ACP => 5-methyl-trans-hex-2-enoyl-ACP + H2O | cytosol | 4.2.1.59 | - | -
EAR5M6x: 5-methyl-trans-hex-2-enoyl-ACPNAD+ oxidoreductase (A-specific) | 5-methyl-trans-hex-2-enoyl-ACP + H+ + NADH => 5-methyl-hexanoyl-ACP + NAD+ | cytosol | 1.3.1.9 | L095_RS0114085 | -
3OAS5M6: 5-methyl-hexanoyl-ACPmalonyl-[acyl-carrier-protein] C-acyltransferase (decarboxylating) | 5-methyl-hexanoyl-ACP + H+ + Malonyl-[acyl-carrier protein] => 7-methyl-3-oxo-octanoyl-ACP + acyl carrier protein + CO2 | cytosol | 2.3.1.41 | L095_RS0119605 and L095_RS0119580 | -
3OAR7M8: 7-methyl-3-oxo-octanoyl-ACPNADP+ oxidoreductase | 7-methyl-3-oxo-octanoyl-ACP + H+ + NADPH <=> 7-methyl-3-hydroxy-octanoyl-ACP + NADP+ | cytosol | 1.1.1.100 | L095_RS0119595 | -
3HAD7M8: 7-methyl-3-hydroxy-octanoyl-ACP hydro-lyase | 7-methyl-3-hydroxy-octanoyl-ACP => 7-methyl-trans-oct-2-enoyl-ACP + H2O | cytosol | 4.2.1.59 | - | -
EAR7M8x: 7-methyl-trans-oct-2-enoyl-ACPNAD+ oxidoreductase (A-specific) | 7-methyl-trans-oct-2-enoyl-ACP + H+ + NADH => 7-methyl-octanoyl-ACP + NAD+ | cytosol | 1.3.1.9 | L095_RS0114085 | -
3OAS7M8: 7-methyl-octanoyl-ACPmalonyl-[acyl-carrier-protein] C-acyltransferase (decarboxylating) | 7-methyl-octanoyl-ACP + H+ + Malonyl-[acyl-carrier protein] => 9-methyl-3-oxo-decanoyl-ACP + acyl carrier protein + CO2 | cytosol | 2.3.1.41 | L095_RS0119605 and L095_RS0119580 | -
3OAR9M10: 9-methyl-3-oxo-decanoyl-ACPNADP+ oxidoreductase | 9-methyl-3-oxo-decanoyl-ACP + H+ + NADPH <=> 9-methyl-3-hydroxy-decanoyl-ACP + NADP+ | cytosol | 1.1.1.100 | L095_RS0119595 | -
3HAD9M10: 9-methyl-3-hydroxy-decanoyl-ACP hydro-lyase | 9-methyl-3-hydroxy-decanoyl-ACP => 9-methyl-trans-dec-2-enoyl-ACP + H2O | cytosol | 4.2.1.59 | - | -
EAR9M10x: 9-methyl-trans-dec-2-enoyl-ACPNAD+ oxidoreductase (A-specific) | 9-methyl-trans-dec-2-enoyl-ACP + H+ + NADH => 9-methyl-decanoyl-ACP + NAD+ | cytosol | 1.3.1.9 | L095_RS0114085 | -
3OAS9M10: 9-methyl-decanoyl-ACPmalonyl-[acyl-carrier-protein] C-acyltransferase (decarboxylating) | 9-methyl-decanoyl-ACP + H+ + Malonyl-[acyl-carrier protein] => 11-methyl-3-oxo-dodecanoyl-ACP + acyl carrier protein + CO2 | cytosol | 2.3.1.41 | L095_RS0119580 and L095_RS0119605 | -
3OAR11M12: 11-methyl-3-oxo-dodecanoyl-ACPNADP+ oxidoreductase | 11-methyl-3-oxo-dodecanoyl-ACP + H+ + NADPH <=> 11-methyl-3-hydroxy-dodecanoyl-ACP + NADP+ | cytosol | 1.1.1.100 | L095_RS0119595 | -
3HAD11M12: 11-methyl-3-hydroxy-dodecanoyl-ACP hydro-lyase | 11-methyl-3-hydroxy-dodecanoyl-ACP => 11-methyl-trans-dodec-2-enoyl-ACP + H2O | cytosol | 4.2.1.59 | - | -
EAR11M12x: 11-methyl-trans-dodec-2-enoyl-ACPNAD+ oxidoreductase (A-specific) | 11-methyl-trans-dodec-2-enoyl-ACP + H+ + NADH => 11-methyl-dodecanoyl-ACP + NAD+ | cytosol | 1.3.1.9 | L095_RS0114085 | -
3OAS11M12: 11-methyl-dodecanoyl-ACPmalonyl-[acyl-carrier-protein] C-acyltransferase (decarboxylating) | 11-methyl-dodecanoyl-ACP + H+ + Malonyl-[acyl-carrier protein] => 13-methyl-3-oxo-tetra-decanoyl-ACP + acyl carrier protein + CO2 | cytosol | 2.3.1.41 | L095_RS0119580 and L095_RS0119605 | -
3OAR13M14: 13-methyl-3-oxo-tetra-decanoyl-ACPNADP+ oxidoreductase | 13-methyl-3-oxo-tetra-decanoyl-ACP + H+ + NADPH <=> 13-methyl-3-hydroxy-tetra-decanoyl-ACP + NADP+ | cytosol | 1.1.1.100 | L095_RS0119595 | -
3HAD13M14: 13-methyl-3-hydroxy-tetra-decanoyl-ACP hydro-lyase | 13-methyl-3-hydroxy-tetra-decanoyl-ACP => 13-methyl-trans-tetra-dec-2-enoyl-ACP + H2O | cytosol | 4.2.1.59 | - | -
EAR13M14x: 13-methyl-trans-tetra-dec-2-enoyl-ACPNAD+ oxidoreductase (A-specific) | 13-methyl-trans-tetra-dec-2-enoyl-ACP + H+ + NADH => 13-methyl-tetra-decanoyl-ACP + NAD+ | cytosol | 1.3.1.9 | L095_RS0114085 | -
3OAS13M14: 13-methyl-tetra-decanoyl-ACPmalonyl-[acyl-carrier-protein] C-acyltransferase (decarboxylating) | 13-methyl-tetra-decanoyl-ACP + H+ + Malonyl-[acyl-carrier protein] => 15-methyl-3-oxo-hexa-decanoyl-ACP + acyl carrier protein + CO2 | cytosol | 2.3.1.41 | L095_RS0119605 and L095_RS0119580 | -
3OAR15M16: 15-methyl-3-oxo-hexa-decanoyl-ACPNADP+ oxidoreductase | 15-methyl-3-oxo-hexa-decanoyl-ACP + H+ + NADPH <=> 15-methyl-3-hydroxy-hexa-decanoyl-ACP + NADP+ | cytosol | 1.1.1.100 | L095_RS0119595 | -
3HAD15M16: 15-methyl-3-hydroxy-hexa-decanoyl-ACP hydro-lyase | 15-methyl-3-hydroxy-hexa-decanoyl-ACP => 15-methyl-trans-hexa-dec-2-enoyl-ACP + H2O | cytosol | 4.2.1.59 | - | -
EAR15M16x: 15-methyl-trans-hexa-dec-2-enoyl-ACPNAD+ oxidoreductase (A-specific) | 15-methyl-trans-hexa-dec-2-enoyl-ACP + H+ + NADH => 15-methyl-hexa-decanoyl-ACP + NAD+ | cytosol | 1.3.1.9 | L095_RS0114085 | -
3OAS4M3O6: 4-methyl-3-oxo-hexanoyl-ACPmalonyl-[acyl-carrier-protein] C-acyltransferase (decarboxylating) | 2-methylbutanoyl-ACP,2-methylbutyryl-ACP + H+ + Malonyl-[acyl-carrier protein] => 4-methyl-3-oxo-hexanoyl-ACP + acyl carrier protein + CO2 | cytosol | 2.3.1.41 | L095_RS0119605 and L095_RS0119580 | -
3OAR4M6: 4-methyl-3-oxo-hexanoyl-ACPNADP+ oxidoreductase | 4-methyl-3-oxo-hexanoyl-ACP + H+ + NADPH <=> 4-methyl-3-hydroxy-hexanoyl-ACP + NADP+ | cytosol | 1.1.1.100 | L095_RS0119595 | -
3HAD4M6: 4-methyl-3-hydroxy-hexanoyl-ACP hydro-lyase | 4-methyl-3-hydroxy-hexanoyl-ACP => 4-methyl-trans-hex-2-enoyl-ACP + H2O | cytosol | 4.2.1.59 | - | -
EAR4M6x: 4-methyl-trans-hex-2-enoyl-ACPNAD+ oxidoreductase (A-specific) | 4-methyl-trans-hex-2-enoyl-ACP + H+ + NADH => 4-methyl-hexanoyl-ACP + NAD+ | cytosol | 1.3.1.9 | L095_RS0114085 | -
3OAS4M6: 4-methyl-hexanoyl-ACPmalonyl-[acyl-carrier-protein] C-acyltransferase (decarboxylating) | 4-methyl-hexanoyl-ACP + H+ + Malonyl-[acyl-carrier protein] => 6-methyl-3-oxo-octanoyl-ACP + acyl carrier protein + CO2 | cytosol | 2.3.1.41 | L095_RS0119580 and L095_RS0119605 | -
3OAR6M8: 6-methyl-3-oxo-octanoyl-ACPNADP+ oxidoreductase | 6-methyl-3-oxo-octanoyl-ACP + H+ + NADPH <=> 6-methyl-3-hydroxy-octanoyl-ACP + NADP+ | cytosol | 1.1.1.100 | L095_RS0119595 | -
3HAD6M8: 6-methyl-3-hydroxy-octanoyl-ACP hydro-lyase | 6-methyl-3-hydroxy-octanoyl-ACP => 6-methyl-trans-oct-2-enoyl-ACP + H2O | cytosol | 4.2.1.59 | - | -
EAR6M8x: 6-methyl-trans-oct-2-enoyl-ACPNAD+ oxidoreductase (A-specific) | 6-methyl-trans-oct-2-enoyl-ACP + H+ + NADH => 6-methyl-octanoyl-ACP + NAD+ | cytosol | 1.3.1.9 | L095_RS0114085 | -
3OAS6M8: 6-methyl-octanoyl-ACPmalonyl-[acyl-carrier-protein] C-acyltransferase (decarboxylating) | 6-methyl-octanoyl-ACP + H+ + Malonyl-[acyl-carrier protein] => 8-methyl-3-oxo-decanoyl-ACP + acyl carrier protein + CO2 | cytosol | 2.3.1.41 | L095_RS0119605 and L095_RS0119580 | -
3OAR8M10: 8-methyl-3-oxo-decanoyl-ACPNADP+ oxidoreductase | 8-methyl-3-oxo-decanoyl-ACP + H+ + NADPH <=> 8-methyl-3-hydroxy-decanoyl-ACP + NADP+ | cytosol | 1.1.1.100 | L095_RS0119595 | -
3HAD8M10: 8-methyl-3-hydroxy-decanoyl-ACP hydro-lyase | 8-methyl-3-hydroxy-decanoyl-ACP => 8-methyl-trans-dec-2-enoyl-ACP + H2O | cytosol | 4.2.1.59 | - | -
EAR8M10x: 8-methyl-trans-dec-2-enoyl-ACPNAD+ oxidoreductase (A-specific) | 8-methyl-trans-dec-2-enoyl-ACP + H+ + NADH => 8-methyl-decanoyl-ACP + NAD+ | cytosol | 1.3.1.9 | L095_RS0114085 | -
3OAS8M10: 8-methyl-decanoyl-ACPmalonyl-[acyl-carrier-protein] C-acyltransferase (decarboxylating) | 8-methyl-decanoyl-ACP + H+ + Malonyl-[acyl-carrier protein] => 10-methyl-3-oxo-dodecanoyl-ACP + acyl carrier protein + CO2 | cytosol | 2.3.1.41 | L095_RS0119580 and L095_RS0119605 | -
3OAR10M12: 10-methyl-3-oxo-dodecanoyl-ACPNADP+ oxidoreductase | 10-methyl-3-oxo-dodecanoyl-ACP + H+ + NADPH <=> 10-methyl-3-hydroxy-dodecanoyl-ACP + NADP+ | cytosol | 1.1.1.100 | L095_RS0119595 | -
3HAD10M12: 10-methyl-3-hydroxy-dodecanoyl-ACP hydro-lyase | 10-methyl-3-hydroxy-dodecanoyl-ACP => 10-methyl-trans-dodec-2-enoyl-ACP + H2O | cytosol | 4.2.1.59 | - | -
EAR10M12x: 10-methyl-trans-dodec-2-enoyl-ACPNAD+ oxidoreductase (A-specific) | 10-methyl-trans-dodec-2-enoyl-ACP + H+ + NADH => 10-methyl-dodecanoyl-ACP + NAD+ | cytosol | 1.3.1.9 | L095_RS0114085 | -
3OAS10M12: 10-methyl-dodecanoyl-ACPmalonyl-[acyl-carrier-protein] C-acyltransferase (decarboxylating) | 10-methyl-dodecanoyl-ACP + H+ + Malonyl-[acyl-carrier protein] => 12-methyl-3-oxo-tetra-decanoyl-ACP + acyl carrier protein + CO2 | cytosol | 2.3.1.41 | L095_RS0119580 and L095_RS0119605 | -
3OAR12M14: 12-methyl-3-oxo-tetra-decanoyl-ACPNADP+ oxidoreductase | 12-methyl-3-oxo-tetra-decanoyl-ACP + H+ + NADPH <=> 12-methyl-3-hydroxy-tetra-decanoyl-ACP + NADP+ | cytosol | 1.1.1.100 | L095_RS0119595 | -
3HAD12M14: 12-methyl-3-hydroxy-tetra-decanoyl-ACP hydro-lyase | 12-methyl-3-hydroxy-tetra-decanoyl-ACP => 12-methyl-trans-tetra-dec-2-enoyl-ACP + H2O | cytosol | 4.2.1.59 | - | -
EAR12M14x: 12-methyl-trans-tetra-dec-2-enoyl-ACPNAD+ oxidoreductase (A-specific) | 12-methyl-trans-tetra-dec-2-enoyl-ACP + H+ + NADH => 12-methyl-tetra-decanoyl-ACP + NAD+ | cytosol | 1.3.1.9 | L095_RS0114085 | -
3OAS12M14: 12-methyl-tetra-decanoyl-ACPmalonyl-[acyl-carrier-protein] C-acyltransferase (decarboxylating) | 12-methyl-tetra-decanoyl-ACP + H+ + Malonyl-[acyl-carrier protein] => 14-methyl-3-oxo-hexa-decanoyl-ACP + acyl carrier protein + CO2 | cytosol | 2.3.1.41 | L095_RS0119580 and L095_RS0119605 | -
3OAR14M16: 14-methyl-3-oxo-hexa-decanoyl-ACPNADP+ oxidoreductase | 14-methyl-3-oxo-hexa-decanoyl-ACP + H+ + NADPH <=> 14-methyl-3-hydroxy-hexa-decanoyl-ACP + NADP+ | cytosol | 1.1.1.100 | L095_RS0119595 | -
3HAD14M16: 14-methyl-3-hydroxy-hexa-decanoyl-ACP hydro-lyase | 14-methyl-3-hydroxy-hexa-decanoyl-ACP => 14-methyl-trans-hexa-dec-2-enoyl-ACP + H2O | cytosol | 4.2.1.59 | - | -
EAR14M16x: 14-methyl-trans-hexa-dec-2-enoyl-ACPNAD+ oxidoreductase (A-specific) | 14-methyl-trans-hexa-dec-2-enoyl-ACP + H+ + NADH => 14-methyl-hexa-decanoyl-ACP + NAD+ | cytosol | 1.3.1.9 | L095_RS0114085 | -
EAR10M11x: 10-methyl-trans-undec-2-enoyl-ACPNAD+ oxidoreductase (A-specific) | 10-methyl-trans-undec-2-enoyl-ACP + H+ + NADH => 10-methyl-undecanoyl-ACP + NAD+ | cytosol | 1.3.1.9 | L095_RS0114085 | -
3OAS10M11: 10-methyl-undecanoyl-ACPmalonyl-[acyl-carrier-protein] C-acyltransferase (decarboxylating) | 10-methyl-undecanoyl-ACP + H+ + Malonyl-[acyl-carrier protein] => 12-methyl-3-oxo-tridecanoyl-ACP + acyl carrier protein + CO2 | cytosol | 2.3.1.41 | L095_RS0119580 and L095_RS0119605 | -
3OAR12M13: 12-methyl-3-oxo-tridecanoyl-ACPNADP+ oxidoreductase | 12-methyl-3-oxo-tridecanoyl-ACP + H+ + NADPH <=> 12-methyl-3-hydroxy-tridecanoyl-ACP + NADP+ | cytosol | 1.1.1.100 | L095_RS0119595 | -
EAR12M13x: 12-methyl-trans-tridec-2-enoyl-ACPNAD+ oxidoreductase (A-specific) | 12-methyl-trans-tridec-2-enoyl-ACP + H+ + NADH => 12-methyl-tridecanoyl-ACP + NAD+ | cytosol | 1.3.1.9 | L095_RS0114085 | -
3OAS12M13: 12-methyl-tridecanoyl-ACPmalonyl-[acyl-carrier-protein] C-acyltransferase (decarboxylating) | 12-methyl-tridecanoyl-ACP + H+ + Malonyl-[acyl-carrier protein] => 14-methyl-3-oxo-pentadecanoyl-ACP + acyl carrier protein + CO2 | cytosol | 2.3.1.41 | L095_RS0119580 and L095_RS0119605 | -
3OAR14M15: 14-methyl-3-oxo-pentadecanoyl-ACPNADP+ oxidoreductase | 14-methyl-3-oxo-pentadecanoyl-ACP + H+ + NADPH <=> 14-methyl-3-hydroxy-pentadecanoyl-ACP + NADP+ | cytosol | 1.1.1.100 | L095_RS0119595 | -
EAR14M15x: 14-methyl-trans-pentadec-2-enoyl-ACPNAD+ oxidoreductase (A-specific) | 14-methyl-trans-pentadec-2-enoyl-ACP + H+ + NADH => 14-methyl-pentadecanoyl-ACP + NAD+ | cytosol | 1.3.1.9 | L095_RS0114085 | -
EAR4M5x: 4-methyl-trans-pent-2-enoyl-ACPNAD+ oxidoreductase (A-specific) | 4-methyl-trans-pent-2-enoyl-ACP + H+ + NADH => 4-methyl-pentanoyl-ACP + NAD+ | cytosol | 1.3.1.9 | L095_RS0114085 | -
3OAS4M5: 4-methyl-pentanoyl-ACPmalonyl-[acyl-carrier-protein] C-acyltransferase (decarboxylating) | 4-methyl-pentanoyl-ACP + H+ + Malonyl-[acyl-carrier protein] => 6-methyl-3-oxo-heptanoyl-ACP + acyl carrier protein + CO2 | cytosol | 2.3.1.41 | L095_RS0119580 and L095_RS0119605 | -
3OAR6M7: 6-methyl-3-oxo-heptanoyl-ACPNADP+ oxidoreductase | 6-methyl-3-oxo-heptanoyl-ACP + H+ + NADPH <=> 6-methyl-3-hydroxy-heptanoyl-ACP + NADP+ | cytosol | 1.1.1.100 | L095_RS0119595 | -
EAR6M7x: 6-methyl-trans-hept-2-enoyl-ACPNAD+ oxidoreductase (A-specific) | 6-methyl-trans-hept-2-enoyl-ACP + H+ + NADH => 6-methyl-heptanoyl-ACP + NAD+ | cytosol | 1.3.1.9 | L095_RS0114085 | -
3OAS6M7: 6-methyl-heptanoyl-ACPmalonyl-[acyl-carrier-protein] C-acyltransferase (decarboxylating) | 6-methyl-heptanoyl-ACP + H+ + Malonyl-[acyl-carrier protein] => 8-methyl-3-oxo-nonanoyl-ACP + acyl carrier protein + CO2 | cytosol | 2.3.1.41 | L095_RS0119580 and L095_RS0119605 | -
3OAR8M9: 8-methyl-3-oxo-nonanoyl-ACPNADP+ oxidoreductase | 8-methyl-3-oxo-nonanoyl-ACP + H+ + NADPH <=> 8-methyl-3-hydroxy-nonanoyl-ACP + NADP+ | cytosol | 1.1.1.100 | L095_RS0119595 | -
EAR8M9x: 8-methyl-trans-non-2-enoyl-ACPNAD+ oxidoreductase (A-specific) | 8-methyl-trans-non-2-enoyl-ACP + H+ + NADH => 8-methyl-nonanoyl-ACP + NAD+ | cytosol | 1.3.1.9 | L095_RS0114085 | -
3OAS8M9: 8-methyl-nonanoyl-ACPmalonyl-[acyl-carrier-protein] C-acyltransferase (decarboxylating) | 8-methyl-nonanoyl-ACP + H+ + Malonyl-[acyl-carrier protein] => 10-methyl-3-oxo-undecanoyl-ACP + acyl carrier protein + CO2 | cytosol | 2.3.1.41 | L095_RS0119605 and L095_RS0119580 | -
3OAR10M11: 10-methyl-3-oxo-undecanoyl-ACPNADP+ oxidoreductase | 10-methyl-3-oxo-undecanoyl-ACP + H+ + NADPH <=> 10-methyl-3-hydroxy-undecanoyl-ACP + NADP+ | cytosol | 1.1.1.100 | L095_RS0119595 | -
ECOAH12: 3-hydroxyacyl-CoA dehydratase (3-hydroxyisobutyryl-CoA) | 2-Methylprop-2-enoyl-CoA + H2O => (S)-3-Hydroxyisobutyryl-CoA | cytosol | 4.2.1.17 | L095_RS0107455 or L095_RS0111780 | -
ECOAH9: 2-Methylprop-2-enoyl-CoA (2-Methylbut-2-enoyl-CoA) | 2-methylcrotonoyl-CoA(4-) + H2O <=> (2S,3S)-3-hydroxy-2-methylbutanoyl-CoA(4-) | cytosol | 4.2.1.17 | L095_RS0107455 or L095_RS0111780 | -
HACD9: 3-hydroxyacyl-CoA dehydrogenase (2-Methylacetoacetyl-CoA) | (2S,3S)-3-hydroxy-2-methylbutanoyl-CoA(4-) + NAD+ <=> 2-methylacetoacetyl-CoA(4-) + H+ + NADH | cytosol | 1.1.1.35 | (unknown gene and (L095_RS0107455 or L095_RS0111780)) or (L095_RS0107455 or L095_RS0111780) | -
FACOAL140i: Fatty-Acid- Coenzyme A Ligase (Tetradecanoate) | ATP + CoA + tetradecanoate (n-C14:0) => AMP + Diphosphate + Tetradecanoyl-CoA (n-C14:0CoA) | cytosol | 6.2.1.3 | WP_000758418.1 or L095_RS0114690 | -
FACOAL160i: C160 Fatty Acid Activation | ATP + CoA + Hexadecanoate (n-C16:0) => AMP + Palmitoyl-CoA (n-C16:0CoA) + Diphosphate | cytosol | 6.2.1.3 | L095_RS0114690 or WP_000758418.1 | -
FACOAL161: Fatty-Acid- Coenzyme A Ligase (Hexadecenoate) | ATP + CoA + Hexadecenoate (n-C16:1) <=> AMP + Hexadecenoyl-CoA (n-C16:1CoA) + Diphosphate | cytosol | - | WP_000758418.1 or L095_RS0114690 | -
FACOAL180i: C180 Fatty Acid Activation | ATP + CoA + octadecanoate (n-C18:0) => AMP + Diphosphate + Stearoyl-CoA (n-C18:0CoA) | cytosol | 6.2.1.3 | L095_RS0114690 or WP_000758418.1 | -
FACOAL181i: C181 Fatty Acid Activation | ATP + CoA + octadecenoate (n-C18:1) => AMP + Octadecenoyl-CoA (n-C18:1CoA) + Diphosphate | cytosol | 6.2.1.3 | WP_000758418.1 or L095_RS0114690 | -
FACOALAI15: fatty-acid--CoA ligase (ANTEISO15) | ATP + CoA + Fatty acid (Anteiso-C15:0) <=> fa4coa,Anteiso-C15:0 CoA Anteisopentadecanoyl-CoA + AMP + Diphosphate | cytosol | 6.2.1.3 | WP_000758418.1 or L095_RS0114690 | -
FACOALAI17: fatty-acid--CoA ligase (ANTEISO17) | ATP + CoA + Fatty acid (Anteiso-C17:0) <=> fa12coa,Anteiso-C17:0 CoA Anteisoheptadecanoyl-CoA + AMP + Diphosphate | cytosol | 6.2.1.3 | WP_000758418.1 or L095_RS0114690 | -
FACOALI14: fatty-acid--CoA ligase (ISO14) | ATP + CoA + Fatty acid (Iso-C14:0) <=> AMP + fa1coa,Iso-C14:0 CoA Isotetradecanoyl-CoA + Diphosphate | cytosol | 6.2.1.3 | L095_RS0114690 or WP_000758418.1 | -
FACOALI15: fatty-acid--CoA ligase (ISO15) | ATP + CoA + Fatty acid (Iso-C15:0) <=> AMP + fa3coa,Iso-C15:0 CoA Isopentadecanoyl-CoA + Diphosphate | cytosol | 6.2.1.3 | WP_000758418.1 or L095_RS0114690 | -
FACOALI16: fatty-acid--CoA ligase (ISO16) | ATP + CoA + Fatty acid (iso-C16:0) <=> AMP + fa6coa,Iso-C16:0 CoA Isohexadecanoyl-CoA + Diphosphate | cytosol | 6.2.1.3 | L095_RS0114690 or WP_000758418.1 | -
FACOALI17: fatty-acid--CoA ligase (ISO17) | ATP + CoA + Fatty acid (Iso-C17:0) <=> AMP + fa11coa, Iso-C17:0 CoA Isoheptadecanoyl-CoA + Diphosphate | cytosol | 6.2.1.3 | WP_000758418.1 or L095_RS0114690 | -
HACD1: 3-hydroxyacyl-CoA dehydrogenase (acetoacetyl-CoA) | Acetoacetyl-CoA + H+ + NADH <=> (S)-3-hydroxybutanoyl-CoA(4-) + NAD+ | cytosol | 1.1.1.35 | ((L095_RS0111780 or L095_RS0107455) and unknown gene) or (L095_RS0111780 or L095_RS0107455) | -
ECOAH1: 3-hydroxyacyl-CoA dehydratase (3-hydroxybutanoyl-CoA) | (S)-3-hydroxybutanoyl-CoA(4-) <=> crotonoyl-CoA(4-) + H2O | cytosol | 4.2.1.17 | L095_RS0107455 or L095_RS0111780 | -
HACD2: 3-hydroxyacyl-CoA dehydrogenase (3-oxohexanoyl-CoA) | 3-Oxohexanoyl-CoA + H+ + NADH <=> (S)-3-Hydroxyhexanoyl-CoA + NAD+ | cytosol | 1.1.1.35 | (unknown gene and (L095_RS0111780 or L095_RS0107455)) or (L095_RS0107455 or L095_RS0111780) | -
HACD3: 3-hydroxyacyl-CoA dehydrogenase (3-oxooctanoyl-CoA) | 3-Oxooctanoyl-CoA + H+ + NADH <=> (S)-3-Hydroxyoctanoyl-CoA + NAD+ | cytosol | 1.1.1.35 | (unknown gene and (L095_RS0111780 or L095_RS0107455)) or (L095_RS0107455 or L095_RS0111780) | -
ECOAH3: 3-hydroxyacyl-CoA dehydratase (3-hydroxyoctanoyl-CoA) | (S)-3-Hydroxyoctanoyl-CoA <=> H2O + trans-Oct-2-enoyl-CoA | cytosol | 4.2.1.17 | L095_RS0111780 or L095_RS0107455 | -
HACD4: 3-hydroxyacyl-CoA dehydrogenase (3-oxodecanoyl-CoA) | 3-Oxodecanoyl-CoA + H+ + NADH <=> (S)-3-Hydroxydecanoyl-CoA + NAD+ | cytosol | 1.1.1.35 | ((L095_RS0111780 or L095_RS0107455) and unknown gene) or (L095_RS0107455 or L095_RS0111780) | -
ECOAH4: 3-hydroxyacyl-CoA dehydratase (3-hydroxydecanoyl-CoA) | (S)-3-Hydroxydecanoyl-CoA <=> trans-Dec-2-enoyl-CoA + H2O | cytosol | 4.2.1.17 | L095_RS0111780 or L095_RS0107455 | -
HACD5: 3-hydroxyacyl-CoA dehydrogenase (3-oxododecanoyl-CoA) | 3-Oxododecanoyl-CoA + H+ + NADH <=> (S)-3-Hydroxydodecanoyl-CoA + NAD+ | cytosol | 1.1.1.35 | ((L095_RS0111780 or L095_RS0107455) and unknown gene) or (L095_RS0107455 or L095_RS0111780) | -
ECOAH5: 3-hydroxyacyl-CoA dehydratase (3-hydroxydodecanoyl-CoA) | (S)-3-Hydroxydodecanoyl-CoA <=> trans-Dodec-2-enoyl-CoA + H2O | cytosol | 4.2.1.17 | L095_RS0111780 or L095_RS0107455 | -
HACD6: 3-hydroxyacyl-CoA dehydrogenase (3-oxotetradecanoyl-CoA) | 3-Oxotetradecanoyl-CoA + H+ + NADH <=> (S)-3-Hydroxytetradecanoyl-CoA + NAD+ | cytosol | 1.1.1.35 | ((L095_RS0111780 or L095_RS0107455) and unknown gene) or (L095_RS0107455 or L095_RS0111780) | -
ECOAH6: 3-hydroxyacyl-CoA dehydratase (3-hydroxytetradecanoyl-CoA) | (S)-3-Hydroxytetradecanoyl-CoA <=> H2O + trans-Tetradec-2-enoyl-CoA | cytosol | 4.2.1.17 | L095_RS0111780 or L095_RS0107455 | -
HACD7: 3-hydroxyacyl-CoA dehydrogenase (3-oxohexadecanoyl-CoA) | 3-oxopalmitoyl-CoA(4-) + H+ + NADH <=> (S)-3-Hydroxyhexadecanoyl-CoA + NAD+ | cytosol | 1.1.1.35 | (unknown gene and (L095_RS0111780 or L095_RS0107455)) or (L095_RS0111780 or L095_RS0107455) | -
ECOAH7: 3-hydroxyacyl-CoA dehydratase (3-hydroxyhexadecanoyl-CoA) | (S)-3-Hydroxyhexadecanoyl-CoA <=> H2O + trans-Hexadec-2-enoyl-CoA | cytosol | 4.2.1.17 | L095_RS0111780 or L095_RS0107455 | -
HADPCOADH3: 3-hydroxyadipyl-CoA dehydrogenase (NADH) | (3S)-3-Hydroxyadipyl-CoA + NAD+ => H+ + NADH + 3-Oxoadipyl-CoA | cytosol | 1.1.1.35 | ((L095_RS0107455 or L095_RS0111780) and unknown gene) or (L095_RS0111780 or L095_RS0107455) | -
KAS14: beta-ketoacyl-ACP synthase | Acetyl-ACP + H+ + Malonyl-[acyl-carrier protein] => acyl carrier protein + Acetoacetyl-ACP + CO2 | cytosol | 2.3.1.41 | (L095_RS0119580 and L095_RS0119605) or L095_RS0111730 | -
3OAR40: 3-oxoacyl-[acyl-carrier-protein] reductase (n-C4:0) | Acetoacetyl-ACP + H+ + NADPH <=> (3R)-3-Hydroxyacyl-[acyl-carrier protein] + NADP+ | cytosol | 1.1.1.100 | L095_RS0119595 | -
3HAD40: 3-hydroxyacyl-[acyl-carrier-protein] dehydratase (n-C4:0) | (3R)-3-Hydroxyacyl-[acyl-carrier protein] => But-2-enoyl-[acyl-carrier protein] + H2O | cytosol | 4.2.1.59 | - | -
EAR40x: enoyl-[acyl-carrier-protein] reductase (NADH) (n-C4:0) | But-2-enoyl-[acyl-carrier protein] + H+ + NADH => Butyryl-ACP (n-C4:0ACP) + NAD+ | cytosol | 1.3.1.9 | L095_RS0114085 | -
3OAS60: 3-oxoacyl-[acyl-carrier-protein] synthase (n-C6:0) | Butyryl-ACP (n-C4:0ACP) + H+ + Malonyl-[acyl-carrier protein] => 3-Oxohexanoyl-[acyl-carrier protein] + acyl carrier protein + CO2 | cytosol | 2.3.1.41 | (L095_RS0119580 and L095_RS0119605) or L095_RS0111730 | -
3OAR60: 3-oxoacyl-[acyl-carrier-protein] reductase (n-C6:0) | 3-Oxohexanoyl-[acyl-carrier protein] + H+ + NADPH <=> (R)-3-Hydroxyhexanoyl-[acyl-carrier protein] + NADP+ | cytosol | 1.1.1.100 | L095_RS0119595 | -
3HAD60: 3-hydroxyacyl-[acyl-carrier-protein] dehydratase (n-C6:0) | (R)-3-Hydroxyhexanoyl-[acyl-carrier protein] => H2O + trans-Hex-2-enoyl-[acyl-carrier protein] | cytosol | 4.2.1.59 | - | -
EAR60x: enoyl-[acyl-carrier-protein] reductase (NADH) (n-C6:0) | H+ + NADH + trans-Hex-2-enoyl-[acyl-carrier protein] => Hexanoyl-ACP (n-C6:0ACP) + NAD+ | cytosol | 1.3.1.9 | L095_RS0114085 | -
3OAS80: 3-oxoacyl-[acyl-carrier-protein] synthase (n-C8:0) | H+ + Hexanoyl-ACP (n-C6:0ACP) + Malonyl-[acyl-carrier protein] => 3-Oxooctanoyl-[acyl-carrier protein] + acyl carrier protein + CO2 | cytosol | 2.3.1.41 | (L095_RS0119605 and L095_RS0119580) or L095_RS0111730 | -
3OAR80: 3-oxoacyl-[acyl-carrier-protein] reductase (n-C8:0) | 3-Oxooctanoyl-[acyl-carrier protein] + H+ + NADPH <=> (R)-3-Hydroxyoctanoyl-[acyl-carrier protein] + NADP+ | cytosol | 1.1.1.100 | L095_RS0119595 | -
3HAD80: 3-hydroxyacyl-[acyl-carrier-protein] dehydratase (n-C8:0) | (R)-3-Hydroxyoctanoyl-[acyl-carrier protein] => H2O + trans-Oct-2-enoyl-[acyl-carrier protein] | cytosol | 4.2.1.59 | - | -
EAR80x: enoyl-[acyl-carrier-protein] reductase (NADH) (n-C8:0) | H+ + NADH + trans-Oct-2-enoyl-[acyl-carrier protein] => NAD+ + Octanoyl-ACP (n-C8:0ACP) | cytosol | 1.3.1.9 | L095_RS0114085 | -
3OAS100: 3-oxoacyl-[acyl-carrier-protein] synthase (n-C10:0) | H+ + Malonyl-[acyl-carrier protein] + Octanoyl-ACP (n-C8:0ACP) => 3-Oxodecanoyl-[acyl-carrier protein] + acyl carrier protein + CO2 | cytosol | 2.3.1.41 | (L095_RS0119605 and L095_RS0119580) or L095_RS0111730 | -
3OAR100: 3-oxoacyl-[acyl-carrier-protein] reductase (n-C10:0) | 3-Oxodecanoyl-[acyl-carrier protein] + H+ + NADPH <=> (R)-3-Hydroxydecanoyl-[acyl-carrier protein] + NADP+ | cytosol | 1.1.1.100 | L095_RS0119595 | -
3HAD100: 3-hydroxyacyl-[acyl-carrier-protein] dehydratase (n-C10:0) | (R)-3-Hydroxydecanoyl-[acyl-carrier protein] => H2O + trans-Dec-2-enoyl-[acyl-carrier protein] | cytosol | 4.2.1.59 | - | -
EAR100x: enoyl-[acyl-carrier-protein] reductase (NADH) (n-C10:0) | H+ + NADH + trans-Dec-2-enoyl-[acyl-carrier protein] => Decanoyl-ACP (n-C10:0ACP) + NAD+ | cytosol | 1.3.1.9 | L095_RS0114085 | -
3OAS120: 3-oxoacyl-[acyl-carrier-protein] synthase (n-C12:0) | Decanoyl-ACP (n-C10:0ACP) + H+ + Malonyl-[acyl-carrier protein] => 3-Oxododecanoyl-[acyl-carrier protein] + acyl carrier protein + CO2 | cytosol | 2.3.1.41 | (L095_RS0119605 and L095_RS0119580) or L095_RS0111730 | -
3OAR120: 3-oxoacyl-[acyl-carrier-protein] reductase (n-C12:0) | 3-Oxododecanoyl-[acyl-carrier protein] + H+ + NADPH <=> (R)-3-Hydroxydodecanoyl-[acyl-carrier protein] + NADP+ | cytosol | 1.1.1.100 | L095_RS0119595 | -
3HAD120: 3-hydroxyacyl-[acyl-carrier-protein] dehydratase (n-C12:0) | (R)-3-Hydroxydodecanoyl-[acyl-carrier protein] => H2O + trans-Dodec-2-enoyl-[acyl-carrier protein] | cytosol | 4.2.1.59 | - | -
EAR120x: enoyl-[acyl-carrier-protein] reductase (NADH) (n-C12:0) | H+ + NADH + trans-Dodec-2-enoyl-[acyl-carrier protein] => Dodecanoyl-ACP (n-C12:0ACP) + NAD+ | cytosol | 1.3.1.9 | L095_RS0114085 | -
3OAS140: 3-oxoacyl-[acyl-carrier-protein] synthase (n-C14:0) | Dodecanoyl-ACP (n-C12:0ACP) + H+ + Malonyl-[acyl-carrier protein] => 3-Oxotetradecanoyl-[acyl-carrier protein] + acyl carrier protein + CO2 | cytosol | 2.3.1.41 | (L095_RS0119605 and L095_RS0119580) or L095_RS0111730 | -
3OAR140: 3-oxoacyl-[acyl-carrier-protein] reductase (n-C14:0) | 3-Oxotetradecanoyl-[acyl-carrier protein] + H+ + NADPH <=> (R)-3-Hydroxytetradecanoyl-[acyl-carrier protein] + NADP+ | cytosol | 1.1.1.100 | L095_RS0119595 | -
3HAD140: 3-hydroxyacyl-[acyl-carrier-protein] dehydratase (n-C14:0) | (R)-3-Hydroxytetradecanoyl-[acyl-carrier protein] => H2O + trans-Tetradec-2-enoyl-[acyl-carrier protein] | cytosol | 4.2.1.59 | - | -
EAR140x: enoyl-[acyl-carrier-protein] reductase (NADH) (n-C14:0) | H+ + NADH + trans-Tetradec-2-enoyl-[acyl-carrier protein] => Myristoyl-ACP (n-C14:0ACP) + NAD+ | cytosol | 1.3.1.9 | L095_RS0114085 | -
3OAS160: 3-oxoacyl-[acyl-carrier-protein] synthase (n-C16:0) | H+ + Malonyl-[acyl-carrier protein] + Myristoyl-ACP (n-C14:0ACP) => 3-Oxohexadecanoyl-[acyl-carrier protein] + acyl carrier protein + CO2 | cytosol | 2.3.1.41 | (L095_RS0119605 and L095_RS0119580) or L095_RS0111730 | -
3OAR160: 3-oxoacyl-[acyl-carrier-protein] reductase (n-C16:0) | 3-Oxohexadecanoyl-[acyl-carrier protein] + H+ + NADPH <=> R-3-hydroxypalmitoyl-[acyl-carrier protein] + NADP+ | cytosol | 1.1.1.100 | L095_RS0119595 | -
3HAD160: 3-hydroxyacyl-[acyl-carrier-protein] dehydratase (n-C16:0) | R-3-hydroxypalmitoyl-[acyl-carrier protein] => H2O + trans-Hexadec-2-enoyl-[acyl-carrier protein] | cytosol | 4.2.1.59 | - | -
EAR160x: enoyl-[acyl-carrier-protein] reductase (NADH) (n-C16:0) | H+ + NADH + trans-Hexadec-2-enoyl-[acyl-carrier protein] => NAD+ + Palmitoyl-ACP (n-C16:0ACP) | cytosol | 1.3.1.9 | L095_RS0114085 | -
3OAS180: 3-oxoacyl-[acyl-carrier-protein] synthase (n-C18:0) | H+ + Malonyl-[acyl-carrier protein] + Palmitoyl-ACP (n-C16:0ACP) => 3-Oxooctadecanoyl-[acyl-carrier protein] + acyl carrier protein + CO2 | cytosol | 2.3.1.41 | L095_RS0119605 and L095_RS0119580 | -
3OAR180: 3-oxoacyl-[acyl-carrier-protein] reductase (n-C18:0) | 3-Oxooctadecanoyl-[acyl-carrier protein] + H+ + NADPH <=> (R)-3-Hydroxyoctadecanoyl-[acyl-carrier protein] + NADP+ | cytosol | 1.1.1.100 | L095_RS0119595 | -
3HAD180: 3-hydroxyacyl-[acyl-carrier-protein] dehydratase (n-C18:0) | (R)-3-Hydroxyoctadecanoyl-[acyl-carrier protein] => H2O + trans-octadec-2-enoyl-[acyl-carrier protein] | cytosol | 4.2.1.59 | - | -
EAR180x: enoyl-[acyl-carrier-protein] reductase (NADH) (n-C18:0) | H+ + NADH + trans-octadec-2-enoyl-[acyl-carrier protein] => NAD+ + Octadecanoyl-ACP (n-C18:0ACP) | cytosol | 1.3.1.9 | L095_RS0114085 | -
RE0578C: Palmitoyl Coenzyme A Hydrolase | docosanoylcoa + H2O <=> CoA + Behenic acid + H+ | cytosol | - | L095_RS0105090 or WP_000425497.1 | -
RE0579C: Palmitoyl Coenzyme A Hydrolase | H2O + tetracosanoyl-CoA (n-C24:0CoA) <=> CoA + H+ + lignocerate | cytosol | 3.1.2.2 | WP_000425497.1 or L095_RS0105090 | -
RE3237C: RE3237 | H2O + nervonyl coenzyme A <=> CoA + H+ + nervonate | cytosol | - | WP_000425497.1 or L095_RS0105090 | -
RE3238C: RE3238 | 11-cis-eicosenoyl-CoA + H2O <=> Eicosenoic acid + CoA + H+ | cytosol | - | L095_RS0105090 or WP_000425497.1 | -
RE3239C: RE3239 | cis-13-docosenoyl-CoA + H2O <=> CoA + docosenoic acid (C22:1) + H+ | cytosol | - | L095_RS0105090 or WP_000425497.1 | -

Genes: L095_RS0119595, L095_RS0119605, L095_RS0119580, L095_RS0111730, L095_RS0114085, L095_RS0107455, L095_RS0111780, WP_000758418.1, L095_RS0114690, L095_RS0105090, WP_000425497.1